Pathway: ABC transporters - Rhodococcus sp. 2G
KEGG pathway rhzg02010
Organism: Rhodococcus sp. 2G (Prokaryotes > Bacteria > Actinomycetota > Rhodococcus)
Derived from the reference map by orthology, which does not show that the pathway is active here.
Class: Environmental Information Processing > Membrane transport

The ATP-binding cassette (ABC) transporters form one of the largest known protein families, and are widespread in bacteria, archaea, and eukaryotes. They couple ATP hydrolysis to active transport of a wide variety of substrates such as ions, sugars, lipids, sterols, peptides, proteins, and drugs. The structure of a prokaryotic ABC transporter usually consists of three components; typically two integral membrane proteins each having six transmembrane segments, two peripheral proteins that bind and hydrolyze ATP, and a periplasmic (or lipoprotein) substrate-binding protein. Many of the genes for the three components form operons as in fact observed in many bacterial and archaeal genomes. On the other hand, in a typical eukaryotic ABC transporter, the membrane spanning protein and the ATP-binding protein are fused, forming a multi-domain protein with the membrane-spanning domain (MSD) and the nucleotide-binding domain (NBD).

[Interactions and regulation (reference wiring, genes placed by orthology)]
Sulfate/Thiosulfate is linked to the complex of BO226_11585 [cysA] + BO226_11590 [cysW] + BO226_11595 [cysU] (relation type not given).
Orthophosphate is linked to the complex of BO226_00010 [pstB] + BO226_00005 [pstA] + BO226_24415 [pstC] + BO226_24410 [pstS] (relation type not given).
Orthophosphoric monoester is linked to the complex of BO226_22600 [phnC] + BO226_22605 [phnE] + BO226_22595 [phnD] (relation type not given).
Lipopolysaccharide is linked to the complex of BO226_17700 [wzt] + BO226_17795 [wzm] (relation type not given).
Alkanesulfonate is linked to the complex of BO226_00520 [ssuB]/BO226_20400 [ssuB] + BO226_00515 [ssuC]/BO226_20405 [ssuC] + BO226_00510 [ssuA]/BO226_20415 [ssuA] (relation type not given).
Hemine is linked to the complex of BO226_20215 [hrtA]/BO226_23600 [hrtA] + BO226_20220 [hrtB]/BO226_23595 [hrtB] (relation type not given).
Fe3+ is linked to the complex of BO226_12980 [afuC] + BO226_12985 [afuB] + BO226_12990 [afuA] (relation type not given).
Molybdate is linked to the complex of BO226_20005 [modC] + BO226_20010 [modB] + BO226_20015 [modA] (relation type not given).
L-Glutamate is linked to the complex of BO226_06130 [gluA] + BO226_06115 [gluD] + BO226_06120 [gluC] + BO226_06125 [gluB] (relation type not given).
Maltose/Maltodextrin is linked to BO226_02410 [msmX]/BO226_02930 [msmX]/BO226_19760 [msmX] (relation type not given).
Betaine/Choline/L-Proline is linked to the complex of BO226_19495 [opuA] + BO226_19500 [opuBD]/BO226_19505 [opuBD] + BO226_02970 [opuC]/BO226_19490 [opuC] (relation type not given).
Galactose oligosaccharide/Cyclomaltodextrin/Maltodextrin is linked to BO226_02410 [msmX]/BO226_02930 [msmX]/BO226_19760 [msmX] (relation type not given).
L-Valine/L-Leucine/L-Isoleucine is linked to the complex of BO226_09720 [livF]/BO226_15790 [livF]/BO226_22010 [livF] + BO226_09715 [livG]/BO226_22005 [livG] + BO226_09710 [livM] + BO226_09705 [livH] + BO226_09725 [livK]/BO226_15800 [livK] (relation type not given).
Melibiose/Raffinose/Isomaltotriose is linked to BO226_02410 [msmX]/BO226_02930 [msmX]/BO226_19760 [msmX] (relation type not given).
Mannitol/D-Sorbitol is linked to the complex of BO226_02410 [msmX]/BO226_02930 [msmX]/BO226_19760 [msmX] + BO226_02415 [smoG] + BO226_02420 [smoF] + BO226_02425 [smoE] (relation type not given).
D-Methionine is linked to the complex of BO226_09885 [metN] + BO226_09880 [metI] + BO226_09890 [metQ] (relation type not given).
Urea is linked to the complex of BO226_14805 [urtE] + BO226_14800 [urtD] + BO226_14795 [urtC] + BO226_14790 [urtB] + BO226_14785 [urtA] (relation type not given).
Sucrose/Maltose/alpha,alpha-Trehalose is linked to BO226_02410 [msmX]/BO226_02930 [msmX]/BO226_19760 [msmX] (relation type not given).
Dipeptide/Heme/5-Aminolevulinate is linked to BO226_21290 [dppC] (relation type not given).
alpha,alpha-Trehalose/Maltose is linked to the complex of BO226_02925 [thuG]/BO226_19745 [thuG] + BO226_02920 [thuF]/BO226_19750 [thuF] + BO226_02915 [thuE]/BO226_19755 [thuE] (relation type not given).
Cellobiose is linked to BO226_02410 [msmX]/BO226_02930 [msmX]/BO226_19760 [msmX] (relation type not given).
alpha-1,5-L-Arabinobiose/alpha-1,5-L-Arabinotriose/alpha-1,5-L-Arabinotetraose is linked to BO226_02410 [msmX]/BO226_02930 [msmX]/BO226_19760 [msmX] (relation type not given).
Chitobiose is linked to BO226_02410 [msmX]/BO226_02930 [msmX]/BO226_19760 [msmX] (relation type not given).
Phospholipid is linked to the complex of BO226_14085 [mlaF] + BO226_14075 [mlaE] group (BO226_14075 [mlaE], BO226_14080 [mlaE], BO226_23885 [mlaE], BO226_23890 [mlaE]) + BO226_14045 [mlaD] group (BO226_14045 [mlaD], BO226_14055 [mlaD], BO226_14060 [mlaD], BO226_14065 [mlaD], BO226_14070 [mlaD], BO226_23895 [mlaD], BO226_23900 [mlaD], BO226_23905 [mlaD], BO226_23910 [mlaD], BO226_23915 [mlaD], BO226_23920 [mlaD]) (relation type not given).
Manganese is linked to the complex of BO226_05925 [mntA] + BO226_05920 [mntB] + BO226_05930 [mntC] (relation type not given).
Coelichelin/Fe-enterobactin is linked to the complex of BO226_02020 [fagD] group (BO226_02020 [fagD], BO226_03825 [fagD], BO226_09875 [fagD], BO226_10155 [fagD], BO226_12030 [fagD], BO226_24165 [fagD]) + BO226_03830 [fepD]/BO226_09155 [fepD]/BO226_15335 [fepD] + BO226_03840 [fepC]/BO226_09165 [fepC]/BO226_15325 [fepC] + BO226_03835 [fepG]/BO226_09160 [fepG]/BO226_15330 [fepG] (relation type not given).
D-Glucose/D-Mannose is linked to BO226_02410 [msmX]/BO226_02930 [msmX]/BO226_19760 [msmX] (relation type not given).
Adenosine/Inosine/Uridine is linked to the complex of BO226_02550 [bmpA] + BO226_02555 [nupC] + BO226_02565 [nupA] + BO226_02560 [nupB] (relation type not given).
Cobalt ion is linked to BO226_07995 [cbiM]/BO226_16845 [cbiM] (relation type not given).
Nickel is linked to BO226_07995 [cbiM]/BO226_16845 [cbiM] (relation type not given).
Biotin is linked to the complex of BO226_06075 [bioN] + BO226_06080 [bioM] + BO226_06085 [bioY] (relation type not given).
Biotin is linked to the complex of BO226_03855 [ecfT] + BO226_06085 [bioY] (relation type not given).
sn-Glycerol 3-phosphate is linked to the complex of BO226_17175 [ugpC] + BO226_17185 [ugpE] + BO226_17190 [ugpA] + BO226_17180 [ugpB] (relation type not given).

[Genes]
BO226_00005: phosphate transport system permease protein [K02038]
BO226_00010: phosphate transport system ATP-binding protein [K02036; EC 7.3.2.1]
BO226_00510: sulfonate transport system substrate-binding protein [K15553]
BO226_00515: sulfonate transport system permease protein [K15554]
BO226_00520: sulfonate transport system ATP-binding protein [K15555; EC 7.6.2.14]
BO226_02020: iron-siderophore transport system substrate-binding protein [K25286]
BO226_02410: multiple sugar transport system ATP-binding protein [K10112; EC 7.5.2.-]
BO226_02415: polyol transport system permease protein [K10229]
BO226_02420: polyol transport system permease protein [K10228]
BO226_02425: polyol transport system substrate-binding protein [K10227]
BO226_02550: basic membrane protein A and related proteins [K07335]
BO226_02555: general nucleoside transport system permease protein [K23536]
BO226_02560: general nucleoside transport system permease protein [K23535]
BO226_02565: general nucleoside transport system ATP-binding protein [K23537]
BO226_02915: trehalose/maltose transport system substrate-binding protein [K10236]
BO226_02920: trehalose/maltose transport system permease protein [K10237]
BO226_02925: trehalose/maltose transport system permease protein [K10238]
BO226_02930: multiple sugar transport system ATP-binding protein [K10112; EC 7.5.2.-]
BO226_02970: osmoprotectant transport system substrate-binding protein [K05845]
BO226_03825: iron-siderophore transport system substrate-binding protein [K25286]
BO226_03830: iron-siderophore transport system permease protein [K23186]
BO226_03835: iron-siderophore transport system permease protein [K23187]
BO226_03840: iron-siderophore transport system ATP-binding protein [K23188; EC 7.2.2.17, 7.2.2.-]
BO226_03855: energy-coupling factor transport system permease protein [K16785]
BO226_05920: manganese transport system permease protein [K11602]
BO226_05925: manganese transport system ATP-binding protein [K11603; EC 7.2.2.5]
BO226_05930: manganese transport system substrate-binding protein [K11601]
BO226_06075: biotin transport system permease protein [K16783]
BO226_06080: biotin transport system ATP-binding protein [K16784; EC 7.6.2.-]
BO226_06085: biotin transport system substrate-specific component [K03523]
BO226_06115: glutamate transport system permease protein [K10007]
BO226_06120: glutamate transport system permease protein [K10006]
BO226_06125: glutamate transport system substrate-binding protein [K10005]
BO226_06130: glutamate transport system ATP-binding protein [K10008; EC 7.4.2.1]
BO226_07995: cobalt/nickel transport system permease protein [K02007]
BO226_08355: ATP-binding cassette, subfamily C, bacterial CydC [K16012]
BO226_09155: iron-siderophore transport system permease protein [K23186]
BO226_09160: iron-siderophore transport system permease protein [K23187]
BO226_09165: iron-siderophore transport system ATP-binding protein [K23188; EC 7.2.2.17, 7.2.2.-]
BO226_09705: branched-chain amino acid transport system permease protein [K01997]
BO226_09710: branched-chain amino acid transport system permease protein [K01998]
BO226_09715: branched-chain amino acid transport system ATP-binding protein [K01995]
BO226_09720: branched-chain amino acid transport system ATP-binding protein [K01996]
BO226_09725: branched-chain amino acid transport system substrate-binding protein [K01999]
BO226_09875: iron-siderophore transport system substrate-binding protein [K25286]
BO226_09880: D-methionine transport system permease protein [K02072]
BO226_09885: D-methionine transport system ATP-binding protein [K02071]
BO226_09890: D-methionine transport system substrate-binding protein [K02073]
BO226_10155: iron-siderophore transport system substrate-binding protein [K25286]
BO226_11585: sulfate/thiosulfate transport system ATP-binding protein [K02045; EC 7.3.2.3]
BO226_11590: sulfate/thiosulfate transport system permease protein [K02047]
BO226_11595: sulfate/thiosulfate transport system permease protein [K02046]
BO226_11600: sulfate/thiosulfate transport system substrate-binding protein [K23163]
BO226_12030: iron-siderophore transport system substrate-binding protein [K25286]
BO226_12295: cell division transport system permease protein [K09811]
BO226_12300: cell division transport system ATP-binding protein [K09812]
BO226_12980: iron(III) transport system ATP-binding protein [K02010; EC 7.2.2.7]
BO226_12985: iron(III) transport system permease protein [K02011]
BO226_12990: iron(III) transport system substrate-binding protein [K02012]
BO226_14045: phospholipid/cholesterol/gamma-HCH transport system substrate-binding protein [K02067]
BO226_14055: phospholipid/cholesterol/gamma-HCH transport system substrate-binding protein [K02067]
BO226_14060: phospholipid/cholesterol/gamma-HCH transport system substrate-binding protein [K02067]
BO226_14065: phospholipid/cholesterol/gamma-HCH transport system substrate-binding protein [K02067]
BO226_14070: phospholipid/cholesterol/gamma-HCH transport system substrate-binding protein [K02067]
BO226_14075: phospholipid/cholesterol/gamma-HCH transport system permease protein [K02066]
BO226_14080: phospholipid/cholesterol/gamma-HCH transport system permease protein [K02066]
BO226_14085: phospholipid/cholesterol/gamma-HCH transport system ATP-binding protein [K02065]
BO226_14785: urea transport system substrate-binding protein [K11959]
BO226_14790: urea transport system permease protein [K11960]
BO226_14795: urea transport system permease protein [K11961]
BO226_14800: urea transport system ATP-binding protein [K11962]
BO226_14805: urea transport system ATP-binding protein [K11963]
BO226_15325: iron-siderophore transport system ATP-binding protein [K23188; EC 7.2.2.17, 7.2.2.-]
BO226_15330: iron-siderophore transport system permease protein [K23187]
BO226_15335: iron-siderophore transport system permease protein [K23186]
BO226_15790: branched-chain amino acid transport system ATP-binding protein [K01996]
BO226_15800: branched-chain amino acid transport system substrate-binding protein [K01999]
BO226_16845: cobalt/nickel transport system permease protein [K02007]
BO226_17175: sn-glycerol 3-phosphate transport system ATP-binding protein [K05816; EC 7.6.2.10]
BO226_17180: sn-glycerol 3-phosphate transport system substrate-binding protein [K05813]
BO226_17185: sn-glycerol 3-phosphate transport system permease protein [K05815]
BO226_17190: sn-glycerol 3-phosphate transport system permease protein [K05814]
BO226_17700: homopolymeric O-antigen transport system ATP-binding protein [K09691; EC 7.5.2.14]
BO226_17795: homopolymeric O-antigen transport system permease protein [K09690]
BO226_19490: osmoprotectant transport system substrate-binding protein [K05845]
BO226_19495: osmoprotectant transport system ATP-binding protein [K05847; EC 7.6.2.9]
BO226_19500: osmoprotectant transport system permease protein [K05846]
BO226_19505: osmoprotectant transport system permease protein [K05846]
BO226_19745: trehalose/maltose transport system permease protein [K10238]
BO226_19750: trehalose/maltose transport system permease protein [K10237]
BO226_19755: trehalose/maltose transport system substrate-binding protein [K10236]
BO226_19760: multiple sugar transport system ATP-binding protein [K10112; EC 7.5.2.-]
BO226_20005: molybdate transport system ATP-binding protein [K02017; EC 7.3.2.5]
BO226_20010: molybdate transport system permease protein [K02018]
BO226_20015: molybdate transport system substrate-binding protein [K02020]
BO226_20215: hemin transport system ATP-binding protein [K09814; EC 7.6.2.-]
BO226_20220: hemin transport system permease protein [K09813]
BO226_20400: sulfonate transport system ATP-binding protein [K15555; EC 7.6.2.14]
BO226_20405: sulfonate transport system permease protein [K15554]
BO226_20415: sulfonate transport system substrate-binding protein [K15553]
BO226_21175: macrolide transport system ATP-binding/permease protein [K18230]
BO226_21290: dipeptide transport system permease protein [K12370]
BO226_22005: branched-chain amino acid transport system ATP-binding protein [K01995]
BO226_22010: branched-chain amino acid transport system ATP-binding protein [K01996]
BO226_22325: ATP-binding cassette, subfamily B, multidrug efflux pump [K18887]
BO226_22330: ATP-binding cassette, subfamily B, multidrug efflux pump [K18888]
BO226_22595: phosphonate transport system substrate-binding protein [K02044]
BO226_22600: phosphonate transport system ATP-binding protein [K02041; EC 7.3.2.2]
BO226_22605: phosphonate transport system permease protein [K02042]
BO226_23595: hemin transport system permease protein [K09813]
BO226_23600: hemin transport system ATP-binding protein [K09814; EC 7.6.2.-]
BO226_23885: phospholipid/cholesterol/gamma-HCH transport system permease protein [K02066]
BO226_23890: phospholipid/cholesterol/gamma-HCH transport system permease protein [K02066]
BO226_23895: phospholipid/cholesterol/gamma-HCH transport system substrate-binding protein [K02067]
BO226_23900: phospholipid/cholesterol/gamma-HCH transport system substrate-binding protein [K02067]
BO226_23905: phospholipid/cholesterol/gamma-HCH transport system substrate-binding protein [K02067]
BO226_23910: phospholipid/cholesterol/gamma-HCH transport system substrate-binding protein [K02067]
BO226_23915: phospholipid/cholesterol/gamma-HCH transport system substrate-binding protein [K02067]
BO226_23920: phospholipid/cholesterol/gamma-HCH transport system substrate-binding protein [K02067]
BO226_24165: iron-siderophore transport system substrate-binding protein [K25286]
BO226_24355: ATP-binding cassette, subfamily C, bacterial CydD [K16013]
BO226_24360: ATP-binding cassette, subfamily C, bacterial CydC [K16012]
BO226_24410: phosphate transport system substrate-binding protein [K02040]
BO226_24415: phosphate transport system permease protein [K02037]

[Compounds on the reference map, across all species]
Orthophosphate; L-Glutamate; D-Glucose; Heme; Manganese; Glycine; Zinc cation; L-Alanine; L-Lysine; L-Aspartate; Glutathione; Sulfate; L-Arginine; L-Glutamine; L-Serine; Copper; L-Ornithine; L-Phenylalanine; Urea; Nitrite; Sucrose; sn-Glycerol 3-phosphate; D-Fructose; Oligopeptide; Dipeptide; Choline; Glycerol; Biotin; D-Ribose; L-Leucine; Putrescine; L-Histidine; myo-Inositol; N-Acetyl-D-glucosamine; L-Proline; L-Amino acid; D-Mannose; Cobalt ion; D-Xylose; L-Valine; Cellobiose; L-Threonine; Maltose; Adenosine; Lactose; Nitrate; Taurine; Riboflavin; L-Arabinose; HCO3-; Nickel; Inosine; Uridine; Spermidine; Thiosulfate; Deoxyguanosine; D-Galacturonate; Lipopolysaccharide; Thiamine; Xylitol; Guanosine; Mannitol; L-Isoleucine; 5-Aminolevulinate; Pectate; Cytidine; Carnitine; L-Cystine; Raffinose; Erythritol; Deoxyuridine; Deoxyadenosine; Betaine; D-Sorbitol; D-Methionine; Phospholipid; Deoxycytidine; Choline sulfate; Cyclomaltodextrin; alpha,alpha-Trehalose; Orthophosphoric monoester; Hydroxyproline; Inositol 1-phosphate; 4-Trimethylammoniobutanoate; 4-Amino-5-hydroxymethyl-2-methylpyrimidine; Sodium cation; Cyanate; D-Allose; Phthalate; Xylobiose; Bacitracin; Chitobiose; Nopaline; D-Rhamnose; Xanthosine; Lipoprotein; Maltotriose; Maltodextrin; Oleandomycin; Isomaltotriose; Digalacturonate; 2-Aminoethylphosphonate; Galactose oligosaccharide; Methyl beta-D-galactoside; (E)-4-(Trimethylammonio)but-2-enoate; Octopine; Ciprofloxacin; Melibiose; Deoxyinosine; Vitamin B12; Fe(III)hydroxamate; Fe(III)dicitrate; Fe-enterobactin; Molybdate; Norfloxacin; Capsular polysaccharide; Lipo-oligosaccharide; Teichoic acid; Hemine; Sparfloxacin; Moxifloxacin; Polymyxin B; Colistin sulfate; Fe2+; Fe3+; Alkanesulfonate; Coelichelin; AI-2; Mannopine; Nickel(2+); N-Formyl-4-amino-5-aminomethyl-2-methylpyrimidine; alpha-1,5-L-Arabinobiose; alpha-1,5-L-Arabinotriose; alpha-1,5-L-Arabinotetraose; Aldotetraouronic acid; Tungstate; D-Galactofuranose; S-Methyl-L-cysteine; Maltotetraose
